One subsystem of SRR9205558.asm1 (Gibbons-Lab/2021_microbiome_course_data), a genome-scale metabolic model of an organism or community that the file does not name: 4 reactions and 4 genes.
The model file names no subsystems; reactions are grouped by the subsystem or pathway that their identifiers have in BiGG, VMH, KEGG or MetaCyc, so a group may be only a fragment of its pathway.

reaction | equation | compartment | EC | gene rule | PMID
FMN reductase  NADPH dependent | FMN C17H19N4O9P + H+ + Nicotinamide adenine dinucleotide phosphate - reduced -> Flavin mononucleotide reduced C17H21N4O9P + Nicotinamide adenine dinucleotide phosphate | cytosol | - | k141_36_6 | -
Menaquinol oxidase  71 protons | 2 H+ [cytosol] + Menaquinol 7 [cytosol] + 0.5 O2 [cytosol] -> H2O [cytosol] + 2 H+ [extracellular space] + Menaquinone 7 [cytosol] | several | - | k141_96_334 | -
NADH dehydrogenase  Menaquinone 7  no proton | H+ + Menaquinone 7 + Nicotinamide adenine dinucleotide - reduced -> Menaquinol 7 + Nicotinamide adenine dinucleotide | cytosol | - | k141_18_8 | -
Nitrate reductase | 2 H+ [cytosol] + Menaquinol 7 [cytosol] + Nitrate [cytosol] -> H2O [cytosol] + 2 H+ [extracellular space] + Menaquinone 7 [cytosol] + Nitrite [cytosol] | several | - | k141_108_52 | -

Subsystem: Membrane bioenergetics